One subsystem of Nostoc-punctiforme (paromita98/RECONSTRUCTION-OF-GENOME-SCALE-METABOLIC-MODEL), a genome-scale metabolic model of Nostoc punctiforme: 21 reactions and 1 gene.

1. CDP-choline:1,2-diacyl-sn-glycerol cholinephosphotransferase, EC 2.7.8.2, 2.7.8.16
   CDPcholine + 1,2-Diacyl-sn-glycerol -> H+ + CMP + Lecithin  (cytosol)

2. Acyl-CoA:2-acyl-sn-glycerol-3-phosphate O-acyltransferase, EC 2.3.1.51
   Acyl-CoA + 2-Acyl-sn-glycerol 3-phosphate -> H+ + CoA + 1,2-diacyl-sn-glycerol 3-phosphate  (cytosol)
   Genes: NC_010628_1_4930731_4930063

3. CDP-choline:1-alkyl-2-acetylglycerol cholinephosphotransferase, EC 2.7.8.2, 2.7.8.16
   CDPcholine + 1-Alkyl-2-acetyl-sn-glycerol <-> H+ + CMP + 2-Acetyl-1-alkyl-sn-glycero-3-phosphocholine  (cytosol)

4. CMP-N-trimethyl-2-aminoethylphosphonate:1,2-diacylglycerol cholinephosphotransferase, EC 2.7.8.2, 2.7.8.16
   CMP-2-trimethylaminoethylphosphonate + 1,2-Diacyl-sn-glycerol <-> H+ + CMP + Diacylglyceryl-2-trimethylaminoethylphosphonate  (cytosol)

5. rxn07266, EC 2.7.8.2, 2.7.8.16
   CDPcholine + 1-Alkyl-2-acylglycerol <-> H+ + CMP + 1-Radyl-2-acyl-sn-glycero-3-phosphocholine  (cytosol)

6. 1-tetradecanoyl-sn-glycerol 3-phosphate O-acyltransferase (n-C12:0), EC 2.3.1.51
   H+ + Dodecanoyl-ACP + 1-dodecanoyl-sn-glycerol 3-phosphate -> ACP + 1,2-didodecanoyl-sn-glycerol 3-phosphate  (cytosol)
   Genes: NC_010628_1_4930731_4930063

7. 1-tetradecanoyl-sn-glycerol 3-phosphate O-acyltransferase (n-C14:0), EC 2.3.1.51
   H+ + Myristoyl-ACP + 1-tetradecanoyl-sn-glycerol 3-phosphate <-> ACP + 1,2-ditetradecanoyl-sn-glycerol 3-phosphate  (cytosol)
   Genes: NC_010628_1_4930731_4930063

8. 1-tetradec-7-enoyl-sn-glycerol 3-phosphate O-acyltransferase (n-C14:1), EC 2.3.1.51
   Tetradecenoyl-ACP + 1-tetradec-7-enoyl-sn-glycerol 3-phosphate -> ACP + 1,2-ditetradec-7-enoyl-sn-glycerol 3-phosphate  (cytosol)
   Genes: NC_010628_1_4930731_4930063

9. 1-hexadecanoyl-sn-glycerol 3-phosphate O-acyltransferase (n-C16:0), EC 2.3.1.51
   Palmitoyl-ACP + 1-hexadecanoyl-sn-glycerol 3-phosphate -> ACP + 1,2-dihexadecanoyl-sn-glycerol 3-phosphate  (cytosol)
   Genes: NC_010628_1_4930731_4930063

10. 1-hexadec-7-enoyl-sn-glycerol 3-phosphate O-acyltransferase (n-C16:1), EC 2.3.1.51
   Hexadecenoyl-ACP + 1-hexadec-9-enoyl-sn-glycerol 3-phosphate -> ACP + 1,2-dihexadec-9-enoyl-sn-glycerol 3-phosphate  (cytosol)
   Genes: NC_010628_1_4930731_4930063

11. 1-octadecanoyl-sn-glycerol 3-phosphate O-acyltransferase (n-C18:0), EC 2.3.1.51
   H+ + Octadecanoyl-ACP + 1-octadecanoyl-sn-glycerol 3-phosphate -> ACP + 1,2-dioctadecanoyl-sn-glycerol 3-phosphate  (cytosol)
   Genes: NC_010628_1_4930731_4930063

12. 1-octadec-7-enoyl-sn-glycerol 3-phosphate O-acyltransferase (n-C18:1), EC 2.3.1.51
   Octadecenoyl-ACP + 1-octadec-11-enoyl-sn-glycerol 3-phosphate -> ACP + 1,2-dioctadec-11-enoyl-sn-glycerol 3-phosphate  (cytosol)
   Genes: NC_010628_1_4930731_4930063

13. palmitoyl-1-acylglycerol-3-phosphate O-acyltransferase, EC 2.3.1.51
   Palmitoyl-CoA + 1-hexadecanoyl-sn-glycerol 3-phosphate -> CoA + 1,2-dihexadecanoyl-sn-glycerol 3-phosphate  (cytosol)
   Genes: NC_010628_1_4930731_4930063

14. myristoyl-1-acylglycerol-3-phosphate O-acyltransferase, EC 2.3.1.51
   H+ + Myristoyl-CoA + 1-tetradecanoyl-sn-glycerol 3-phosphate -> CoA + 1,2-ditetradecanoyl-sn-glycerol 3-phosphate  (cytosol)
   Genes: NC_010628_1_4930731_4930063

15. stearoyl-1-acylglycerol-3-phosphate O-acyltransferase, EC 2.3.1.51
   H+ + strcoa + 1-octadecanoyl-sn-glycerol 3-phosphate -> CoA + 1,2-dioctadecanoyl-sn-glycerol 3-phosphate  (cytosol)
   Genes: NC_010628_1_4930731_4930063

16. isoheptadecanoyl-1-acylglycerol-3-phosphate O-acyltransferase, EC 2.3.1.51
   fa11coa + 1-isoheptadecanoyl-sn-glycerol 3-phosphate -> H+ + CoA + 1,2-diisoheptadecanoyl-sn-glycerol 3-phosphate  (cytosol)
   Genes: NC_010628_1_4930731_4930063

17. anteisoheptadecanoyl-1-acylglycerol-3-phosphate O-acyltransferase, EC 2.3.1.51
   fa12coa + 1-anteisoheptadecanoyl-sn-glycerol 3-phosphate -> H+ + CoA + 1,2-dianteisoheptadecanoyl-sn-glycerol 3-phosphate  (cytosol)
   Genes: NC_010628_1_4930731_4930063

18. isotetradecanoyl-1-acylglycerol-3-phosphate O-acyltransferase, EC 2.3.1.51
   fa1coa + 1-isotetradecanoyl-sn-glycerol 3-phosphate -> H+ + CoA + 1,2-diisotetradecanoyl-sn-glycerol 3-phosphate  (cytosol)
   Genes: NC_010628_1_4930731_4930063

19. isopentadecanoyl-1-acylglycerol-3-phosphate O-acyltransferase, EC 2.3.1.51
   fa3coa + 1-isopentadecanoyl-sn-glycerol 3-phosphate -> H+ + CoA + 1,2-diisopentadecanoyl-sn-glycerol 3-phosphate  (cytosol)
   Genes: NC_010628_1_4930731_4930063

20. anteisopentadecanoyl-1-acylglycerol-3-phosphate O-acyltransferase, EC 2.3.1.51
   fa4coa + 1-anteisopentadecanoyl-sn-glycerol 3-phosphate -> H+ + CoA + 1,2-dianteisopentadecanoyl-sn-glycerol 3-phosphate  (cytosol)
   Genes: NC_010628_1_4930731_4930063

21. isohexadecanoyl-1-acylglycerol-3-phosphate O-acyltransferase, EC 2.3.1.51
   fa6coa + 1-isohexadecanoyl-sn-glycerol 3-phosphate -> H+ + CoA + 1,2-diisohexadecanoyl-sn-glycerol 3-phosphate  (cytosol)
   Genes: NC_010628_1_4930731_4930063

Subsystem: anandamide biosynthesis I